One subsystem of Model Exported from COBRA Toolbox (hongzhonglu/yeast_GEM_multi_omics_analysis), a genome-scale metabolic model of Saccharomyces cerevisiae S288C: 9 reactions and 8 genes.

reaction | equation | compartment | EC | gene rule | PMID
N-acteylglutamate synthase | acetyl-CoA + L-glutamate <=> CoA + H+ + N-acetyl-L-glutamate | cytoplasm | - | ARG2 or ARG7 | -
acetylglutamate kinase | ATP + N-acetyl-L-glutamate => ADP + N-acetyl-L-gamma-glutamyl phosphate | cytoplasm | - | ARG56 | -
N-acetyl-g-glutamyl-phosphate reductase | H+ + N-acetyl-L-gamma-glutamyl phosphate + NADPH => 2-acetamido-5-oxopentanoate + NADP(+) + phosphate | cytoplasm | - | ARG56 | -
acteylornithine transaminase | 2-acetamido-5-oxopentanoate + L-glutamate => 2-oxoglutarate + N(2)-acetyl-L-ornithine | cytoplasm | - | ARG8 | -
ornithine transacetylase | L-glutamate + N(2)-acetyl-L-ornithine => N-acetyl-L-glutamate + ornithine | cytoplasm | - | ARG7 | -
arginase | H2O + L-arginine => ornithine + urea | cytoplasm | - | CAR1 | -
ornithine carbamoyltransferase | carbamoyl phosphate + ornithine => H+ + L-citrulline + phosphate | cytoplasm | - | ARG3 | -
argininosuccinate synthase | ATP + L-aspartate + L-citrulline <=> (N(omega)-L-arginino)succinic acid + AMP + diphosphate + H+ | cytoplasm | - | ARG1 | -
argininosuccinate lyase | (N(omega)-L-arginino)succinic acid <=> fumarate + L-arginine | cytoplasm | - | ARG4 | -

Genes: ARG56, ARG8, CAR1, ARG4, ARG1, ARG2, ARG7, ARG3

Subsystem: Arginine biosynthesis